One subsystem of AGORA2 Lactobacillus rhamnosus ATCC 21052, a genome-scale metabolic model of Lactobacillus rhamnosus ATCC 21052, version 2.01: 6 reactions and 11 genes.
Reactions are grouped by the subsystem they have in other AGORA2 strains.

1. 2,2-iminodipropanoate:NAD+ oxidoreductase (L-alanine-forming)
   Alanopine + H2O + NAD+ <-> L-alanine + H+ + NADH + Pyruvate  (cytoplasm)
   Genes: WP_005712485.1

2. N-(D-1-carboxyethyl)-beta-alanine:NAD+ oxidoreductase(beta-alanine-forming)
   beta-Alanopine + H2O + NAD+ <-> beta-alanine + H+ + NADH + Pyruvate  (cytoplasm)
   Genes: WP_005686414.1 or HMPREF0541_RS09845

3. beta-Alanyl-N(pai)-methyl-L-histidine hydrolase
   Anserine + H2O <-> 3-Methylhistidine + beta-alanine  (cytoplasm)
   Genes: HMPREF0541_RS03000

4. N-Acetyl-beta-alanine amidohydrolase
   H2O + N-Acetyl-beta-alanine <-> Acetate + beta-alanine  (cytoplasm)
   Genes: HMPREF0541_RS04165 or HMPREF0541_RS11185 or nagA [WP_005685381.1] or nagA [WP_005687614.1]

5. Aminobutyraldehyde Dehydrogenase, EC 1.2.1.-, 1.2.1.19, 1.2.1.3
   4-Aminobutanal + H2O + NAD+ -> 4-Aminobutanoate + 2 H+ + NADH  (cytoplasm)
   Genes: WP_005710900.1 or HMPREF0541_RS08780

6. beta-Alanyl-CoA cmmonia-lyase
   beta-Alanyl-CoA <-> H+ + Ammonium + acryloyl-CoA(4-)  (cytoplasm)
   Genes: WP_005712088.1 or HMPREF0541_RS05115

Genes: WP_005712485.1, WP_005710900.1, HMPREF0541_RS08780, WP_005712088.1, HMPREF0541_RS05115, HMPREF0541_RS03000, WP_005686414.1, HMPREF0541_RS09845, HMPREF0541_RS04165, HMPREF0541_RS11185, nagA

Subsystem: Beta-alanine metabolism